AGORA2 Staphylococcus aureus subsp aureus MRSA131: Propanoate metabolism
Organism: Staphylococcus aureus subsp aureus MRSA131
5 reactions and 7 genes.

1. Acetoacetyl Coenzyme A:Acetate Coa-Transferase (AACOAT), EC 6.2.1.16
   Acetoacetate + ATP + CoA => Acetoacetyl-CoA + AMP + Diphosphate  (cytosol)
   Genes: unknown gene and (HMPREF9528_RS12905 or HMPREF9528_RS04910 or HMPREF9528_RS05155)

2. 2-Oxobutanoate formate lyase (OBTFL), EC 2.3.1.54
   2-Oxobutanoate + CoA => Formate + Propanoyl-CoA  (cytosol)
   Genes: HMPREF9528_RS05110

3. Phosphate acetyltransferase (PTA2), EC 2.3.1.8
   phosphate + Propanoyl-CoA => CoA + Propanoyl phosphate  (cytosol)
   Genes: HMPREF9528_RS12845

4. Propionate kinase (PPAKr), EC 2.7.2.1
   ADP + Propanoyl phosphate <=> ATP + Propionate  (cytosol)
   Genes: HMPREF9528_RS04285

5. Acetate Coenzyme A Ligase (ADP-Forming) (ACCOAL), EC 6.2.1.13
   ATP + CoA + Propionate => ADP + phosphate + Propanoyl-CoA  (cytosol)
   Genes: unknown gene and HMPREF9528_RS04395

Genes: HMPREF9528_RS12905, HMPREF9528_RS04910, HMPREF9528_RS05155, HMPREF9528_RS04395, HMPREF9528_RS05110, HMPREF9528_RS04285, HMPREF9528_RS12845